One subsystem of Path2Models BMID000000141964, a genome-scale metabolic model of Cyanothece sp. (strain PCC 8802): 5 reactions and 8 genes.
The model assigns no subsystems; reactions are grouped by the KEGG pathway of their KEGG reaction, so a group may be only a fragment of its pathway. Arrows are two-way because the pipeline did not curate directions.

- H(+) + retinal + NADPH <=> all-trans-retinol + NADP(+) in the intracellular. retinol: NADP+ oxidoreductase (EC 1.1.1.-, 1.1.1.105, 1.1.1.300), encoded by Cyan8802_2527. KEGG R08379.
- H(+) + NADH(2-) + retinal <=> all-trans-retinol + NAD(+) in the intracellular. retinol:NAD+ oxidoreductase (EC 1.1.1.1, 1.1.1.105), encoded by Cyan8802_2527. KEGG R02124.
- H2O + retinal + NAD(+) <=> 2 H(+) + NADH(2-) + retinoate in the intracellular. retinal:NAD+ oxidoreductase (EC 1.2.1.36), encoded by MetaCyc_GJC3_1565_MONOMER. KEGG R02123.
- H2O + all-trans-retinyl palmitate <=> H(+) + palmitate + all-trans-retinol in the intracellular. retinyl-palmitate palmitohydrolase (EC 3.1.1.-, 3.1.1.1, 3.1.1.13, 3.1.1.21, 3.1.1.3, 3.1.1.64), encoded by MetaCyc_GJC3_1960_MONOMER or MetaCyc_GJC3_2637_MONOMER or MetaCyc_GJC3_2722_MONOMER or MetaCyc_GJC3_4538_MONOMER. KEGG R02368.
- AH2 + all-trans-retinol <=> all-trans-13,14-dihydroretinol + an oxidized electron acceptor in the intracellular. all-trans-13,14-dihydroretinol:acceptor 13,14-oxidoreductas (EC 1.3.99.23), encoded by MetaCyc_GJC3_439_MONOMER or MetaCyc_GJC3_1345_MONOMER. KEGG R07163.

Subsystem: Retinol metabolism